A KEGG organism pathway
Organism: Lactococcus lactis subsp. lactis IO-1 (Prokaryotes > Bacteria > Bacilli > Lactococcus)
Genes are placed on KEGG's reference pathway by orthology. The organism may not use every step.

Reactions:
Acetyl-CoA => Acetoacetyl-CoA. 2 Acetyl-CoA <=> CoA + Acetoacetyl-CoA (R00238, EC 2.3.1.9). Catalysed by acetyl-CoA C-acetyltransferase: fadA (lilo_1766), thiL (lilo_1495).
Glycine => L-Serine. 5,10-Methylenetetrahydrofolate + Glycine + H2O <=> Tetrahydrofolate + L-Serine (R00945, EC 2.1.2.1). Catalysed by glycine hydroxymethyltransferase: glyA (lilo_0487).
Glycine => Ammonia. Glycine + Tetrahydrofolate + NAD+ <=> 5,10-Methylenetetrahydrofolate + Ammonia + CO2 + NADH + H+ (R01221, EC 1.4.1.27). Catalysed by dihydrolipoyl dehydrogenase: pdhD (lilo_0033).
Acetyl-CoA + Oxaloacetate <=> Citrate. Citrate + CoA <=> Acetyl-CoA + H2O + Oxaloacetate (R00351, EC 2.3.3.1, 2.3.3.5). Catalysed by citrate synthase: gltA (lilo_0538).
Citrate <=> cis-Aconitate. Citrate <=> cis-Aconitate + H2O (R01325, EC 4.2.1.3). Catalysed by aconitate hydratase: citB (lilo_0539).
cis-Aconitate <=> Isocitrate. Isocitrate <=> cis-Aconitate + H2O (R01900, EC 4.2.1.3). Catalysed by aconitate hydratase: citB.
L-Glutamate => L-Glutamine. ATP + L-Glutamate + Ammonia <=> ADP + Orthophosphate + L-Glutamine (R00253, EC 6.3.1.2). Catalysed by glutamine synthetase: glnA (lilo_2173).
D-Glycerate => 2-Phospho-D-glycerate. D-Glycerate + ATP <=> 2-Phospho-D-glycerate + ADP (R08572, EC 2.7.1.165). Catalysed by glycerate 2-kinase: yihF (lilo_0792).
4-Hydroxy-2-oxoglutarate <=> Pyruvate + Glyoxylate (R00470, EC 4.1.3.42). Catalysed by 2-dehydro-3-deoxyphosphogluconate aldolase / (4S)-4-hydroxy-2-oxoglutarate aldolase: kdgA (lilo_1552).

Name of this pathway: Glyoxylate and dicarboxylate metabolism - Lactococcus lactis subsp. lactis IO-1
KEGG pathway lls00630
Class: Metabolism > Carbohydrate metabolism
